Heavy Metal Tolerance in Pseudomonas putida KT2440
Subsystem of simplified_wt_putida (SBGlab/PET2PHA), a genome-scale metabolic model of Pseudomonas putida KT2440. It holds 13 reactions and 12 genes.
The model file names no subsystems; reactions are grouped by the subsystem or pathway that their identifiers have in BiGG, VMH, KEGG or MetaCyc, so a group may be only a fragment of its pathway.

- H [periplasm] + arsenite [cytosol] -> H [cytosol] + arsenite [periplasm]. arsenite transporter via proton antiport periplasm, encoded by PP_1929 or PP_2717.
- H [periplasm] + Cadmium [cytosol] -> H [cytosol] + Cadmium [extracellular space]. cadmium Cd2 transport out via proton antiport cytosolexternal, encoded by PP_0043 and PP_0044 and PP_0045.
- H [periplasm] + Cadmium [periplasm] -> H [cytosol] + Cadmium [extracellular space]. cadmium Cd2 transport out via proton antiport periplasmexternal, encoded by PP_0043 and PP_0044 and PP_0045.
- 2 H + 2 O2 + 2 Nicotinamide adenine dinucleotide reduced + chromate_CrO4 -> 2 NAD+ + 2 Hydrogen_peroxide + chromite_CrO2 + Superoxide_anion in the cytosol. Chromate reductase, encoded by PP_3720.
- H [periplasm] + chromite_CrO2 [cytosol] -> H [cytosol] + chromite_CrO2 [periplasm]. chromite transport out via proton antiport cytoplasm to periplasm, encoded by PP_2556.
- 2 H + 2 Nicotinamide adenine dinucleotide phosphate reduced + 2 O2 + chromate_CrO4 -> 2 NADP+ + 2 Hydrogen_peroxide + chromite_CrO2 + Superoxide_anion in the cytosol. Chromate reductase, encoded by PP_3720.
- H [periplasm] + Cu2 [cytosol] + potassium [periplasm] -> H [cytosol] + potassium [cytosol] + Cu2 [periplasm]. Copper Cu2 transport out via proton antiport periplasm, encoded by PP_0026.
- ATP [cytosol] + H2O [cytosol] + Pb2 [cytosol] -> ADP [cytosol] + H [cytosol] + Phosphate [cytosol] + Pb2 [periplasm]. Lead Pb2 ABC transporter efflux periplasm, encoded by PP_5139.
- H [periplasm] + Pb2 [periplasm] -> H [cytosol] + Pb2 [extracellular space]. Lead Pb2 transport out via proton antiport periplasmexternal, encoded by PP_0043 and PP_0044 and PP_0045.
- H [periplasm] + Pb2 [cytosol] -> H [cytosol] + Pb2 [extracellular space]. Lead Pb2 transport out via proton antiport cytosolexternal, encoded by PP_0043 and PP_0044 and PP_0045.
- H [periplasm] + antimonite_SbO3 [cytosol] -> H [cytosol] + antimonite_SbO3 [periplasm]. antimonite transporter via proton antiport periplasm, encoded by PP_2717 or PP_1929.
- H [periplasm] + Zinc [cytosol] -> H [cytosol] + Zinc [extracellular space]. zinc Zn2 transport out via proton antiport cytosolexternal, encoded by (PP_0043 and PP_0044 and PP_0045) or (PP_2410 and PP_2409 and PP_2408).
- H [periplasm] + Zinc [periplasm] -> H [cytosol] + Zinc [extracellular space]. zinc Zn2 transport out via proton antiport periplasmexternal, encoded by (PP_0043 and PP_0044 and PP_0045) or (PP_2410 and PP_2409 and PP_2408).

Genes: PP_1929, PP_2717, PP_0043, PP_0044, PP_0045, PP_2556, PP_3720, PP_0026, PP_5139, PP_2410, PP_2409, PP_2408